# Cardiolipin Biosynthesis CL(a-13:0/i-12:0/i-20:0/i-16:0)[rac] (PW381677)

Organism: Homo sapiens
Category: Metabolic

## Description
Cardiolipin (CL) is an important component of the inner mitochondrial membrane where it constitutes about 20% of the total lipid composition. It is essential for the optimal function of numerous enzymes that are involved in mitochondrial energy metabolism (Wikipedia). Cardiolipin biosynthesis occurs mainly in the mitochondria, but there also exists an alternative synthesis route for CDP-diacylglycerol that takes place in the endoplasmic reticulum. This second route may supplement this pathway. All membrane-localized enzymes are coloured dark green in the image. First, dihydroxyacetone phosphate (or glycerone phosphate) from glycolysis is used by the cytosolic enzyme glycerol-3-phosphate dehydrogenase [NAD(+)] to synthesize sn-glycerol 3-phosphate. Second, the mitochondrial outer membrane enzyme glycerol-3-phosphate acyltransferase esterifies an acyl-group to the sn-1 position of sn-glycerol 3-phosphate to form 1-acyl-sn-glycerol 3-phosphate (lysophosphatidic acid or LPA). Third, the enzyme 1-acyl-sn-glycerol-3-phosphate acyltransferase converts LPA into phosphatidic acid (PA or 1,2-diacyl-sn-glycerol 3-phosphate) by esterifying an acyl-group to the sn-2 position of the glycerol backbone. PA is then transferred to the inner mitochondrial membrane to continue cardiolipin synthesis. Fourth, magnesium-dependent phosphatidate cytidylyltransferase catalyzes the conversion of PA into CDP-diacylglycerol. Fifth, CDP-diacylglycerol--glycerol-3-phosphate 3-phosphatidyltransferase synthesizes phosphatidylglycerophosphate (PGP). Sixth, phosphatidylglycerophosphatase and protein-tyrosine phosphatase dephosphorylates PGP to form phosphatidylglycerol (PG). Last, cardiolipin synthase catalyzes the synthesis of cardiolipin by transferring a phosphatidyl group from a second CDP-diacylglycerol to PG. It requires a divalent metal cation cofactor.

## Reactions among these elements
1. Dihydroxyacetone phosphate + NADH => Glycerol 3-phosphate + NAD; catalyst: Glycerol-3-phosphate dehydrogenase [NAD(+)], cytoplasmic (GPD1)
2. Anteisotridecanoyl-CoA + Glycerol 3-phosphate => Coenzyme A + LysoPA(a-13:0/0:0); catalyst: Glycerol-3-phosphate acyltransferase (GPAM)
3. LysoPA(a-13:0/0:0) + Isododecanoyl-CoA => PA(a-13:0/i-12:0) + Coenzyme A; catalyst: 1-Acyl-sn-glycerol-3-phosphate acyltransferase epsilon (AGPAT5)
4. Cytidine triphosphate + PA(a-13:0/i-12:0) => Pyrophosphate + CDP-DG(a-13:0/i-12:0); catalyst: Phosphatidate cytidylyltransferase 2 (CDS2)
5. CDP-DG(a-13:0/i-12:0) + Glycerol 3-phosphate => PGP(a-13:0/i-12:0) + Cytidine monophosphate; catalyst: CDP-diacylglycerol--glycerol-3-phosphate 3-phosphatidyltransferase, mitochondrial (PGS1)

## Proteins
Glycerol-3-phosphate dehydrogenase [NAD(+)], cytoplasmic (GPD1, P21695); 1-Acyl-sn-glycerol-3-phosphate acyltransferase epsilon (AGPAT5, Q9NUQ2); Phosphatidate cytidylyltransferase 2 (CDS2, O95674); CDP-diacylglycerol--glycerol-3-phosphate 3-phosphatidyltransferase, mitochondrial (PGS1, Q32NB8); Phosphatidylglycerophosphatase and protein-tyrosine phosphatase 1 (PTPMT1, Q8WUK0); Cardiolipin synthase (CRLS1, Q9UJA2); Glycerol-3-phosphate acyltransferase

## Genes in the diagram
GPAM

## Metabolites
Anteisotridecanoyl-CoA; CDP-DG(a-13:0/i-12:0); CDP-DG(i-20:0/i-16:0); Coenzyme A; Cytidine monophosphate; Cytidine triphosphate; Dihydroxyacetone phosphate; Glycerol 3-phosphate; Hydrogen Ion; Isododecanoyl-CoA; LysoPA(a-13:0/0:0); NAD; NADH; PA(a-13:0/i-12:0); PG(16:0/16:0); PGP(a-13:0/i-12:0); Phosphate; Pyrophosphate; Water

## References
PMID 16678169, PMID 21173190, PMID 22409430, PMID 18238778, PMID 16460752